TBepimetabat2973Balanced (celawson87/reverseEcology), a genome-scale metabolic model of an organism or community that the file does not name: subsystems with one or two reactions

Peptidoglycan Biosynthesis|UDP-N-acetylmuramate from Fructose-6-phosphate Biosynthesis|Sialic Acid Metabolism
1. Acetyl-CoA:D-glucosamine-1-phosphate N-acetyltransferase, EC 2.3.1.157, 2.3.1.4
   D-Glucosamine1-phosphate + Acetyl-CoA -> H+ + N-Acetyl-D-glucosamine1-phosphate + CoA  (cytoplasm)
   Genes: kb|g.236053.CDS.699 and kb|g.236053.CDS.699

Dehydrogenase complexes|Protein degradation
1. aminopeptidase
   H+ + H2O + met-L-ala-L <-> L-Methionine + L-Alanine  (cytoplasm)
   Genes: kb|g.236053.CDS.546

TCA Cycle
1. Isocitrate:NADP+ oxidoreductase (decarboxylating), EC 1.1.1.42
   NADP + Isocitrate <-> H+ + Oxalosuccinate + NADPH  (cytoplasm)
   Genes: kb|g.236053.CDS.925
2. Oxalosuccinate:NADP+ oxidoreductase (decarboxylating), EC 1.1.1.42
   H+ + Oxalosuccinate -> CO2 + 2-Oxoglutarate  (cytoplasm)
   Genes: kb|g.236053.CDS.925

Phosphate metabolism|NAD and NADP cofactor biosynthesis global
1. NAD(P) transhydrogenase, EC 1.6.1.1
   NADH [cytoplasm] + NADP [cytoplasm] + 2 H+ [extracellular] <-> 2 H+ [cytoplasm] + NAD [cytoplasm] + NADPH [cytoplasm]
   Genes: kb|g.236053.CDS.410 and (kb|g.236053.CDS.412 or kb|g.236053.CDS.411)
2. NADPH:NAD+ oxidoreductase (B-specific), EC 1.6.1.1, 1.6.1.2
   NAD + NADPH <-> NADH + NADP  (cytoplasm)
   Genes: (kb|g.236053.CDS.412 or kb|g.236053.CDS.411) or kb|g.236053.CDS.410

Glyoxylate bypass
1. (S)-malate:NAD+ oxidoreductase, EC 1.1.1.37
   NAD + L-Malate <-> H+ + NADH + Oxaloacetate  (cytoplasm)
   Genes: kb|g.236053.CDS.286

Nonmevalonate Branch of Isoprenoid Biosynthesis|Pyridoxin (Vitamin B6) Biosynthesis|Isoprenoid Biosynthesis
1. 1-Deoxy-D-xylulose-5-phosphate pyruvate-lyase (carboxylating), EC 2.2.1.7
   H+ + Glyceraldehyde3-phosphate + Pyruvate -> CO2 + 1-deoxy-D-xylulose5-phosphate  (cytoplasm)
   Genes: kb|g.236053.CDS.105

Dehydrogenase complexes|Glycolysis and Gluconeogenesis, including Archaeal enzymes|Glycolysis and Gluconeogenesis|Entner-Doudoroff Pathway|Serine-glyoxylate cycle
1. 2-Phospho-D-glycerate hydro-lyase, EC 4.2.1.11
   2-Phospho-D-glycerate <-> H2O + Phosphoenolpyruvate  (cytoplasm)
   Genes: kb|g.236053.CDS.632

Proline Synthesis|A Hypothetical Protein Related to Proline Metabolism|Proline, 4-hydroxyproline uptake and utilization
1. L-Proline:NAD+ 5-oxidoreductase, EC 1.5.1.2
   NAD + L-Proline <-> H+ + NADH + 1-Pyrroline-5-carboxylate  (cytoplasm)
   Genes: kb|g.236053.CDS.362
2. L-Proline:NADP+ 5-oxidoreductase, EC 1.5.1.2
   NADP + L-Proline <-> H+ + NADPH + 1-Pyrroline-5-carboxylate  (cytoplasm)
   Genes: kb|g.236053.CDS.362

Glycine and Serine Utilization|Serine Biosynthesis|Pyridoxin (Vitamin B6) Biosynthesis
1. 3-Phospho-D-glycerate:NAD+ 2-oxidoreductase, EC 1.1.1.95
   NAD + 3-Phosphoglycerate <-> H+ + NADH + 3-Phosphonooxypyruvate  (cytoplasm)
   Genes: kb|g.236053.CDS.888

YgfZ|De Novo Purine Biosynthesis
1. 2-(Formamido)-N1-(5-phosphoribosyl)acetamidine cyclo-ligase, EC 6.3.3.1
   ATP + 5'-Phosphoribosylformylglycinamidine <-> H+ + Phosphate + ADP + AIR  (cytoplasm)
   Genes: kb|g.236053.CDS.435
2. 5-Phosphoribosylamine:pyrophosphate phosphoribosyltransferase, EC 2.4.2.14
   PPi + L-Glutamate + 5-Phosphoribosylamine -> H2O + L-Glutamine + PRPP  (cytoplasm)
   Genes: kb|g.236053.CDS.436

Alginate metabolism|Mannose Metabolism|Perosamine Synthesis Vibrio
1. D-Mannose 6-phosphate 1,6-phosphomutase, EC 5.4.2.8
   D-mannose-6-phosphate <-> D-Mannose1-phosphate  (cytoplasm)
   Genes: kb|g.236053.CDS.757 or kb|g.236053.CDS.250
2. GDP:D-mannose-1-phosphate guanylyltransferase, EC 2.7.7.22
   D-Mannose1-phosphate + GDP <-> H+ + Phosphate + GDP-mannose  (cytoplasm)
   Genes: kb|g.236053.CDS.284

Inositol catabolism|Isobutyryl-CoA to Propionyl-CoA Module|Branched chain amino acid degradation regulons|Valine degradation
1. 2-Methyl-3-oxopropanoate:NAD+ oxidoreductase (CoA-propanoylating), EC 1.2.1.27
   CoA + NAD + 3-Oxo-2-methylpropanoate <-> NADH + CO2 + Propionyl-CoA  (cytoplasm)
   Genes: kb|g.236053.CDS.259

Branched-Chain Amino Acid Biosynthesis
1. L-threonine ammonia-lyase, EC 4.3.1.19
   L-Threonine -> NH3 + 2-Oxobutyrate  (cytoplasm)
   Genes: kb|g.236053.CDS.451

Calvin-Benson cycle|Pentose phosphate pathway
1. Sedoheptulose-7-phosphate:D-glyceraldehyde-3-phosphate, EC 2.2.1.1
   Glyceraldehyde3-phosphate + Sedoheptulose7-phosphate <-> D-Xylulose5-phosphate + ribose-5-phosphate  (cytoplasm)
   Genes: kb|g.236053.CDS.69
2. D-Fructose 6-phosphate:D-glyceraldehyde-3-phosphate glycolaldehyde, EC 2.2.1.1
   Glyceraldehyde3-phosphate + D-fructose-6-phosphate <-> D-Xylulose5-phosphate + D-Erythrose4-phosphate  (cytoplasm)
   Genes: kb|g.236053.CDS.69

Common Pathway For Synthesis of Aromatic Compounds (DAHP synthase to chorismate)|Chorismate Synthesis
1. Phosphoenolpyruvate:D-erythrose-4-phosphate, EC 2.5.1.54, 4.1.2.15
   H2O + Phosphoenolpyruvate + D-Erythrose4-phosphate -> H+ + Phosphate + DAHP  (cytoplasm)
   Genes: unknown genes and kb|g.236053.CDS.718
2. Shikimate:NADP+ 5-oxidoreductase, EC 1.1.1.25, 1.1.1.282
   NADP + Shikimate <-> H+ + NADPH + 3-Dehydroshikimate  (cytoplasm)
   Genes: kb|g.236053.CDS.183

Purine conversions|Menaquinone Biosynthesis via Futalosine
1. Deoxyadenosine aminohydrolase, EC 3.5.4.4
   H+ + H2O + Deoxyadenosine -> NH3 + Deoxyinosine  (cytoplasm)
   Genes: kb|g.236053.CDS.756
2. Adenosine aminohydrolase, EC 3.5.4.4
   H+ + H2O + Adenosine -> NH3 + Inosine  (cytoplasm)
   Genes: kb|g.236053.CDS.756

Alanine biosynthesis|YgfZ|tRNA modification Bacteria|mcm5s2U biosynthesis in tRNA|Flavohaemoglobin|mnm5U34 biosynthesis bacteria|Fe-cluster assembly|tRNA modification yeast cytoplasmic|tRNA modification Archaea
1. thiazole phosphate synthesis
   ATP + 1-deoxy-D-xylulose5-phosphate + L-Cysteine + L-Tyrosine -> H2O + L-Alanine + CO2 + PPi + 4-Hydroxy-benzylalcohol + AMP + 4-Methyl-5--2-phosphoethyl-thiazole  (cytoplasm)
   Genes: kb|g.236053.CDS.37 and unknown genes

Histidine Biosynthesis|Tryptophan synthesis
1. N-(5'-Phospho-D-ribosylformimino)-5-amino-1-, EC 5.3.1.16
   phosphoribosylformiminoaicar-phosphate <-> phosphoribulosylformimino-AICAR-phosphate  (cytoplasm)
   Genes: kb|g.236053.CDS.927

Folate Biosynthesis|Folate Biosynthesis (Phoenix Copy)|pyrimidine conversions
1. ATP:deoxyuridine 5'-phosphotransferase, EC 2.7.1.21
   ATP + Deoxyuridine <-> ADP + dUMP  (cytoplasm)
   Genes: kb|g.236053.CDS.558
2. ATP:thymidine 5'-phosphotransferase, EC 2.7.1.21
   ATP + Thymidine <-> ADP + dTMP  (cytoplasm)
   Genes: kb|g.236053.CDS.558

Hexitol degradation|Calvin-Benson cycle|Formaldehyde assimilation: Ribulose monophosphate pathway|Glycolysis and Gluconeogenesis
1. D-Fructose-1,6-bisphosphate D-glyceraldehyde-3-phosphate-lyase, EC 4.1.2.13
   D-fructose-1,6-bisphosphate <-> Glyceraldehyde3-phosphate + Glycerone-phosphate  (cytoplasm)
   Genes: kb|g.236053.CDS.710
2. Sedoheptulose 1,7-bisphosphate D-glyceraldehyde-3-phosphate-lyase, EC 4.1.2.13
   Sedoheptulose 1,7-bisphosphate <-> D-Erythrose4-phosphate + Glycerone-phosphate  (cytoplasm)
   Genes: kb|g.236053.CDS.710

Hyperosmotic potassium uptake|Potassium homeostasis
1. potassium transport out via proton antiport, EC 2.A.37.-.-
   H+ [extracellular] + K+ [cytoplasm] <-> H+ [cytoplasm] + K+ [extracellular]
   Genes: kb|g.236053.CDS.837 or kb|g.236053.CDS.836

De Novo Pyrimidine Synthesis
1. Orotidine-5'-phosphate carboxy-lyase, EC 4.1.1.23
   H+ + Orotidylic acid -> CO2 + UMP  (cytoplasm)
   Genes: kb|g.236053.CDS.636

Creatine and Creatinine Degradation|pyrimidine conversions
1. Cytosine aminohydrolase, EC 3.5.4.1
   H+ + H2O + Cytosine -> NH3 + Uracil  (cytoplasm)
   Genes: kb|g.236053.CDS.953
2. 5-Methylcytosine aminohydrolase, EC 3.5.4.1
   H+ + H2O + 5-Methylcytosine -> NH3 + Thymine  (cytoplasm)
   Genes: kb|g.236053.CDS.953

YgfZ|Methionine Biosynthesis|5-FCL-like protein|Acetyl-CoA pathway of CO2 fixation|One-carbon metabolism by tetrahydropterines|Serine-glyoxylate cycle
1. 5-methyltetrahydrofolate:NADP+ oxidoreductase, EC 1.5.1.20, 1.7.99.5
   NADP + 5-Methyltetrahydrofolate <-> H+ + NADPH + 5-10-Methylenetetrahydrofolate  (cytoplasm)
   Genes: kb|g.236053.CDS.285
2. 5-methyltetrahydrofolate:NAD+ oxidoreductase, EC 1.5.1.20
   NAD + 5-Methyltetrahydrofolate <-> H+ + NADH + 5-10-Methylenetetrahydrofolate  (cytoplasm)
   Genes: kb|g.236053.CDS.285

Threonine and Homoserine Biosynthesis
1. O-Phospho-L-homoserine phospho-lyase (adding water), EC 4.2.3.1, 4.2.99.2
   H2O + O-Phospho-L-homoserine -> H+ + L-Threonine + Phosphate  (cytoplasm)
   Genes: kb|g.236053.CDS.531
2. O-Phospho-4-hydroxy-L-threonine phospho-lyase (adding water), EC 4.2.3.1
   H2O + 4-(Phosphonooxy)-threonine -> H+ + Phosphate + 4-Hydroxy-L-threonine  (cytoplasm)
   Genes: kb|g.236053.CDS.531

UDP-N-acetylmuramate from Fructose-6-phosphate Biosynthesis|Formaldehyde assimilation: Ribulose monophosphate pathway|Sialic Acid Metabolism
1. L-Glutamine:D-fructose-6-phosphate aminotransferase (hexose, EC 2.6.1.16
   D-fructose-6-phosphate + L-Glutamine <-> L-Glutamate + D-Glucosamine phosphate  (cytoplasm)
   Genes: kb|g.236053.CDS.387

Threonine and Homoserine Biosynthesis|Phenylalanine synthesis|Proline, 4-hydroxyproline uptake and utilization|Aminotransferases:Aromatic Pathway and More, A work in progress|Glutamine, Glutamate, Aspartate and Asparagine Biosynthesis
1. L-Aspartate:2-oxoglutarate aminotransferase, EC 2.6.1.1
   L-Aspartate + 2-Oxoglutarate <-> Oxaloacetate + L-Glutamate  (cytoplasm)
   Genes: kb|g.236053.CDS.335
2. 4-Hydroxy-L-glutamate:2-oxoglutarate aminotransferase, EC 2.6.1.23, 2.6.1.1
   2-Oxoglutarate + 4-Hydroxy-L-glutamate <-> L-Glutamate + 4-Hydroxy-2-oxoglutarate  (cytoplasm)
   Genes: kb|g.236053.CDS.335

Alanine biosynthesis|Pyruvate Alanine Serine Interconversions
1. L-Alanine racemase, EC 5.1.1.1
   L-Alanine <-> D-Alanine  (cytoplasm)
   Genes: kb|g.236053.CDS.389

Teichoic and lipoteichoic acids biosynthesis
1. Undecaprenyl-diphosphate phosphohydrolase, EC 3.6.1.27
   H2O + Bactoprenyl diphosphate -> H+ + Phosphate + Undecaprenylphosphate  (cytoplasm)
   Genes: kb|g.236053.CDS.315

Protein Acetylation and Deacetylation in Bacteria|Methylcitrate cycle|Propionate-CoA to Succinate Module
1. Propanoate:CoA ligase (ADP-forming), EC 6.2.1.13
   CoA + ATP + Propionate <-> Phosphate + ADP + Propionyl-CoA  (cytoplasm)
   Genes: unknown gene and kb|g.236053.CDS.55

Folate Biosynthesis|Folate Biosynthesis (Phoenix Copy)|Pentose phosphate pathway
1. Sedoheptulose-7-phosphate:D-glyceraldehyde-3-phosphate, EC 2.2.1.2
   Glyceraldehyde3-phosphate + Sedoheptulose7-phosphate <-> D-fructose-6-phosphate + D-Erythrose4-phosphate  (cytoplasm)
   Genes: kb|g.236053.CDS.68

Stringent Response, (p)ppGpp metabolism
1. ATP:GTP 3'-pyrophosphotransferase, EC 2.7.6.5
   ATP + GTP <-> AMP + Guanosine 5'-triphosphate,3'-diphosphate  (cytoplasm)
   Genes: kb|g.236053.CDS.176

Methionine Biosynthesis|Carbon monoxide induced hydrogenase
1. 5-Methyltetrahydrofolate:L-homocysteine S-methyltransferase, EC 2.1.1.13, 2.1.1.14
   5-Methyltetrahydrofolate + Homocysteine <-> L-Methionine + Tetrahydrofolate  (cytoplasm)
   Genes: kb|g.236053.CDS.34

riboflavin to FAD|Riboflavin, FMN and FAD metabolism
1. ATP:riboflavin 5'-phosphotransferase, EC 2.7.1.26
   ATP + Riboflavin <-> ADP + FMN  (cytoplasm)
   Genes: kb|g.236053.CDS.107 and kb|g.236053.CDS.107
2. ATP:FMN adenylyltransferase, EC 2.7.7.2
   ATP + FMN -> PPi + FAD  (cytoplasm)
   Genes: kb|g.236053.CDS.107 and kb|g.236053.CDS.107

Folate Biosynthesis|Folate Biosynthesis (Phoenix Copy)|YgfZ
1. 2-Amino-4-hydroxy-6-hydroxymethyl-7,8-dihydropteridine:4-, EC 2.5.1.15
   6-hydroxymethyl dihydropterin + ABEE <-> H2O + Dihydropteroate  (cytoplasm)
   Genes: kb|g.236053.CDS.850
2. 2-Amino-4-hydroxy-6-hydroxymethyl-7,8-dihydropteridine-, EC 2.5.1.15
   ABEE + 2-Amino-4-hydroxy-6-hydroxymethyl-7-8-dihydropteridinediphosphate -> PPi + Dihydropteroate  (cytoplasm)
   Genes: kb|g.236053.CDS.850

Polyprenyl Diphosphate Biosynthesis|Isoprenoid Biosynthesis
1. Farnesyl diphosphate:Isopentenyl diphosphate farnesyl transferase, EC 2.5.1.-
   Isopentenyldiphosphate + Farnesyldiphosphate -> PPi + trans,trans,cis-Geranylgeranyl diphosphate  (cytoplasm)
   Genes: kb|g.236053.CDS.421
2. di-trans,poly-cis-Decaprenyl-diphosphate:isopentenyl-diphosphate, EC 2.5.1.31
   7 Isopentenyldiphosphate + trans,trans,cis-Geranylgeranyl diphosphate -> 7 PPi + Bactoprenyl diphosphate  (cytoplasm)
   Genes: kb|g.236053.CDS.421

Branched-Chain Amino Acid Biosynthesis|Leucine Biosynthesis
1. 3-Isopropylmalate:NAD+ oxidoreductase, EC 1.1.1.85
   NAD + 3-Isopropylmalate <-> H+ + NADH + 2-isopropyl-3-oxosuccinate  (cytoplasm)
   Genes: kb|g.236053.CDS.321

Lysine Biosynthesis DAP Pathway|Arginine Biosynthesis extended
1. N-Succinyl-LL-2,6-diaminoheptanedioate amidohydrolase, EC 3.5.1.18
   H2O + N-Succinyl-L-2,6-diaminopimelate <-> Succinate + LL-2,6-Diaminopimelate  (cytoplasm)
   Genes: kb|g.236053.CDS.128

Folate Biosynthesis|Folate Biosynthesis (Phoenix Copy)|Nucleoside triphosphate pyrophosphohydrolase MazG
1. dUTP nucleotidohydrolase, EC 3.6.1.19, 3.6.1.23
   H2O + dUTP -> PPi + dUMP  (cytoplasm)
   Genes: kb|g.236053.CDS.574

Experimental tye|Zinc regulated enzymes|Heme and Siroheme Biosynthesis
1. 5-Aminolevulinate hydro-lyase(adding 5-aminolevulinate and, EC 4.2.1.24
   2 5-Aminolevulinate -> H+ + 2 H2O + Porphobilinogen  (cytoplasm)
   Genes: kb|g.236053.CDS.366

Terminal cytochrome C oxidases|Terminal cytochrome C oxidases copy
1. cytochrome-c oxidase (H+/e- = 2), EC 1.9.3.1, 1.9.3.1
   6 H+ [cytoplasm] + 0.5 O2 [cytoplasm] + 2 Cytochrome c2+ [cytoplasm] <-> H2O [cytoplasm] + 4 H+ [extracellular] + 2 Cytochrome c3+ [cytoplasm]
   Genes: unknown gene and kb|g.236053.CDS.903 and kb|g.236053.CDS.292 and unknown gene
2. Ferrocytochrome-c:oxygen oxidoreductase, EC 1.9.3.1
   4 H+ + O2 + 4 Cytochrome c2+ <-> 2 H2O + 4 Cytochrome c3+  (cytoplasm)
   Genes: kb|g.236053.CDS.292 or kb|g.236053.CDS.903

Glutamine, Glutamate, Aspartate and Asparagine Biosynthesis|Ammonia assimilation
1. L-Glutamate:NADP+ oxidoreductase (transaminating), EC 1.4.1.13
   NADP + 2 L-Glutamate <-> H+ + NADPH + 2-Oxoglutarate + L-Glutamine  (cytoplasm)
   Genes: kb|g.236053.CDS.62 and kb|g.236053.CDS.61

N-linked Glycosylation in Bacteria|Lactose and Galactose Uptake and Utilization|Lacto-N-Biose I and Galacto-N-Biose Metabolic Pathway|Rhamnose containing glycans|linker unit-arabinogalactan synthesis
1. UDP-N-acetyl-D-glucosamine 4-epimerase, EC 5.1.3.7
   UDP-N-acetylglucosamine <-> UDP-N-acetyl-D-galactosamine  (cytoplasm)
   Genes: kb|g.236053.CDS.244
2. UDPglucose 4-epimerase, EC 5.1.3.2
   UDP-glucose <-> UDP-galactose  (cytoplasm)
   Genes: kb|g.236053.CDS.244

Murein hydrolase regulation and cell death|tRNA modification Bacteria|pyrimidine conversions
1. Cytidine aminohydrolase, EC 3.5.4.5
   H+ + H2O + Cytidine -> NH3 + Uridine  (cytoplasm)
   Genes: kb|g.236053.CDS.754
2. Deoxycytidine aminohydrolase, EC 3.5.4.14, 3.5.4.5
   H+ + H2O + Deoxycytidine -> NH3 + Deoxyuridine  (cytoplasm)
   Genes: kb|g.236053.CDS.754

Deoxyribose and Deoxynucleoside Catabolism|D-ribose utilization
1. ATP:D-ribose 5-phosphotransferase, EC 2.7.1.15
   ATP + D-Ribose <-> ADP + ribose-5-phosphate  (cytoplasm)
   Genes: kb|g.236053.CDS.565
2. Deoxyribokinase, EC 2.7.1.15
   ADP + deoxyribose-5-phosphate <-> ATP + Thyminose  (cytoplasm)
   Genes: kb|g.236053.CDS.565

Phenylalanine and Tyrosine Branches from Chorismate
1. Prephenate hydro-lyase (decarboxylating), EC 4.2.1.51, 4.2.1.91
   H+ + Prephenate -> H2O + CO2 + Phenylpyruvate  (cytoplasm)
   Genes: kb|g.236053.CDS.878

NAD and NADP cofactor biosynthesis global|NAD regulation
1. Deamino-NAD+:ammonia ligase (AMP-forming), EC 6.3.1.5
   ATP + NH3 + Deamido-NAD -> NAD + PPi + AMP  (cytoplasm)
   Genes: kb|g.236053.CDS.833

Menaquinone and Phylloquinone Biosynthesis
1. O-Succinylbenzoate:CoA ligase (AMP-forming), EC 6.2.1.26
   H+ + CoA + ATP + Succinylbenzoate -> PPi + AMP + Succinylbenzoyl-CoA  (cytoplasm)
   Genes: kb|g.236053.CDS.618

De Novo Purine Biosynthesis|Purine conversions
1. 1-(5'-Phosphoribosyl)-5-amino-4-(N-succinocarboxamide)-imidazole, EC 4.3.2.2
   SAICAR <-> Fumarate + AICAR  (cytoplasm)
   Genes: kb|g.236053.CDS.443
2. N6-(1,2-Dicarboxyethyl)AMP AMP-lyase, EC 4.3.2.2
   Adenylosuccinate <-> Fumarate + AMP  (cytoplasm)
   Genes: kb|g.236053.CDS.443

Pseudomonas quinolone signal PQS|Chorismate: Intermediate for synthesis of PAPA antibiotics, PABA, anthranilate, 3-hydroxyanthranilate and more.|Tryptophan synthesis
1. Chorismate pyruvate-lyase (amino-accepting), EC 4.1.3.27
   NH3 + Chorismate -> H+ + H2O + Pyruvate + Anthranilate  (cytoplasm)
   Genes: kb|g.236053.CDS.143 and kb|g.236053.CDS.142
2. Chorismate pyruvate-lyase (amino-accepting), EC 4.1.3.27
   L-Glutamine + Chorismate -> H+ + Pyruvate + L-Glutamate + Anthranilate  (cytoplasm)
   Genes: kb|g.236053.CDS.143 and kb|g.236053.CDS.142

Folate Biosynthesis|Folate Biosynthesis (Phoenix Copy)|5-FCL-like protein|One-carbon metabolism by tetrahydropterines|Serine-glyoxylate cycle
1. 5,10-Methenyltetrahydrofolate 5-hydrolase(decyclizing), EC 3.5.4.9, 6.3.4.3
   H2O + 5-10-Methenyltetrahydrofolate <-> H+ + 10-Formyltetrahydrofolate  (cytoplasm)
   Genes: kb|g.236053.CDS.283 and kb|g.236053.CDS.283

Proline Synthesis|Proline, 4-hydroxyproline uptake and utilization|Glutamate dehydrogenases|Glutamine, Glutamate, Aspartate and Asparagine Biosynthesis|Arginine and Ornithine Degradation
1. L-Glutamate:NADP+ oxidoreductase (deaminating), EC 1.4.1.3, 1.4.1.4
   H2O + NADP + L-Glutamate <-> H+ + NADPH + NH3 + 2-Oxoglutarate  (cytoplasm)
   Genes: kb|g.236053.CDS.948

Dehydrogenase complexes|TCA Cycle|Pyruvate metabolism II: acetyl-CoA, acetogenesis from pyruvate
1. Dihydrolipoamide:NAD+ oxidoreductase, EC 1.8.1.4
   NAD + Dihydrolipoamide <-> H+ + NADH + Lipoamide  (cytoplasm)
   Genes: kb|g.236053.CDS.28

Ribosome biogenesis bacterial|tRNA modification Bacteria|rRNA modification Bacteria
1. Uracil hydro-lyase (adding D-ribose 5-phosphate), EC 4.2.1.70
   ribose-5-phosphate + Uracil -> H2O + Pseudouridine 5'-phosphate  (cytoplasm)
   Genes: (unknown gene and kb|g.236053.CDS.108) or unknown genes and kb|g.236053.CDS.608 and unknown genes

Glycine reductase, sarcosine reductase and betaine reductase
1. hydrogen peroxide reductase (thioredoxin), EC 1.11.1.-
   H2O2 + trdrd -> 2 H2O + trdox  (cytoplasm)
   Genes: kb|g.236053.CDS.1003

Branched-Chain Amino Acid Biosynthesis|Acetoin, butanediol metabolism
1. (S)-2-Aceto-2-hydroxybutanoate pyruvate-lyase (carboxylating), EC 2.2.1.6
   2-Oxobutyrate + 2-Hydroxyethyl-ThPP <-> 2-Aceto-2-hydroxybutanoate + TPP  (cytoplasm)
   Genes: kb|g.236053.CDS.339 and kb|g.236053.CDS.338
2. 2-Acetolactate pyruvate-lyase (carboxylating), EC 2.2.1.6
   TPP + ALCTT <-> Pyruvate + 2-Hydroxyethyl-ThPP  (cytoplasm)
   Genes: kb|g.236053.CDS.339 and kb|g.236053.CDS.338

Pyruvate metabolism I: anaplerotic reactions, PEP
1. GTP:oxaloacetate carboxy-lyase (transphosphorylating), EC 4.1.1.32
   H+ + Oxaloacetate + GTP -> CO2 + Phosphoenolpyruvate + GDP  (cytoplasm)
   Genes: kb|g.236053.CDS.803

UDP-N-acetylmuramate from Fructose-6-phosphate Biosynthesis|Sialic Acid Metabolism
1. D-Glucosamine 1-phosphate 1,6-phosphomutase, EC 5.4.2.10, 5.4.2.2
   D-Glucosamine1-phosphate <-> D-Glucosamine phosphate  (cytoplasm)
   Genes: kb|g.236053.CDS.386

Dehydrogenase complexes|Methionine Degradation|Pyruvate metabolism II: acetyl-CoA, acetogenesis from pyruvate
1. pyruvate:thiamin diphosphate acetaldehydetransferase, EC 1.2.4.1, 2.2.1.6, 4.1.1.1
   CO2 + 2-Hydroxyethyl-ThPP -> H+ + Pyruvate + TPP  (cytoplasm)
   Genes: (kb|g.236053.CDS.339 and kb|g.236053.CDS.338) or (kb|g.236053.CDS.981 and kb|g.236053.CDS.982)

Amidase clustered with urea and nitrile hydratase functions
1. Indole-3-acetamide amidohydrolase, EC 3.5.1.4
   H2O + Indole-3-acetamide -> NH3 + Indoleacetate  (cytoplasm)
   Genes: kb|g.236053.CDS.297

Dehydrogenase complexes|Pyruvate metabolism II: acetyl-CoA, acetogenesis from pyruvate
1. 2-(alpha-Hydroxyethyl)thiamine diphosphate:lipoamide, EC 1.2.4.1
   Lipoamide + 2-Hydroxyethyl-ThPP <-> TPP + S-Acetyldihydrolipoamide  (cytoplasm)
   Genes: kb|g.236053.CDS.981 and kb|g.236053.CDS.982

Glycolysis and Gluconeogenesis, including Archaeal enzymes|Calvin-Benson cycle
1. D-Glyceraldehyde-3-phosphate:NAD+ oxidoreductase(phosphorylating), EC 1.2.1.12, 1.2.1.13, 1.2.1.59
   NAD + Phosphate + Glyceraldehyde3-phosphate <-> NADH + 1,3-Bisphospho-D-glycerate  (cytoplasm)
   Genes: kb|g.236053.CDS.962

Perosamine Synthesis Vibrio|Colanic acid biosynthesis
1. GDPmannose 4,6-hydro-lyase, EC 4.2.1.47
   GDP-mannose -> H2O + GDP-4-dehydro-D-rhamnose  (cytoplasm)
   Genes: kb|g.236053.CDS.205

Peptidoglycan Biosynthesis|Methicillin resistance in Staphylococci|Peptidoglycan Biosynthesis 2
1. UDP-N-acetylmuramoyl-L-alanyl-D-glutamate:meso-2,6-, EC 6.3.2.13
   ATP + meso-2,6-Diaminopimelate + UDP-N-acetylmuramoyl-L-alanyl-D-glutamate -> H+ + Phosphate + ADP + UDP-N-acetylmuramoyl-L-alanyl-D-gamma-glutamyl-meso-2-6-diaminopimelate  (cytoplasm)
   Genes: kb|g.236053.CDS.594

Staphylococcal pathogenicity islands SaPI|Purine conversions
1. Xanthosine-5'-phosphate:L-glutamine amido-ligase (AMP-forming), EC 6.3.5.2
   H2O + ATP + L-Glutamine + XMP -> H+ + PPi + L-Glutamate + AMP + GMP  (cytoplasm)
   Genes: kb|g.236053.CDS.1012

Calvin-Benson cycle|Pyridoxin (Vitamin B6) Biosynthesis|Glutaredoxins|Redox-dependent regulation of nucleus processes|Glycolysis and Gluconeogenesis|Entner-Doudoroff Pathway
1. D-erythrose 4-phosphate:NAD+ oxidoreductase, EC 1.2.1.72
   NAD + H2O + D-Erythrose4-phosphate -> 2 H+ + NADH + 4-Phosphoerythronate  (cytoplasm)
   Genes: kb|g.236053.CDS.962

F0F1-type ATP synthase
1. ATP synthase (four protons for one ATP), EC 3.6.3.14
   Phosphate [cytoplasm] + ADP [cytoplasm] + 4 H+ [extracellular] <-> 3 H+ [cytoplasm] + H2O [cytoplasm] + ATP [cytoplasm]
   Genes: unknown genes and kb|g.236053.CDS.1035 and kb|g.236053.CDS.1034 and unknown genes

Proline Synthesis|Proline, 4-hydroxyproline uptake and utilization
1. ATP:L-glutamate 5-phosphotransferase, EC 2.7.2.11
   H+ + ATP + L-Glutamate <-> ADP + L-Glutamyl 5-phosphate  (cytoplasm)
   Genes: kb|g.236053.CDS.722

MLST|Glycerolipid and Glycerophospholipid Metabolism in Bacteria|Dihydroxyacetone kinases|Glycerol and Glycerol-3-phosphate Uptake and Utilization
1. ATP:glycerol 3-phosphotransferase, EC 2.7.1.30
   ATP + Glycerol <-> ADP + Glycerol-3-phosphate  (cytoplasm)
   Genes: kb|g.236053.CDS.251 or kb|g.236053.CDS.479

Deoxyribose and Deoxynucleoside Catabolism|Adenosyl nucleosidases|Purine conversions|pyrimidine conversions
1. Nicotinate D-ribonucleoside:orthophosphate ribosyltransferase, EC 2.4.2.1
   Phosphate + Nicotinate D-ribonucleoside <-> Ribose 1-phosphate + Niacin  (cytoplasm)
   Genes: kb|g.236053.CDS.758
2. N-Ribosylnicotinamide:orthophosphate ribosyltransferase, EC 2.4.2.1
   Phosphate + N-Ribosylnicotinamide <-> Ribose 1-phosphate + Nicotinamide  (cytoplasm)
   Genes: kb|g.236053.CDS.758

Deoxyribose and Deoxynucleoside Catabolism|pyrimidine conversions
1. Thymidine:orthophosphate deoxyribosyltransferase, EC 2.4.2.4
   H+ + Phosphate + Thymidine <-> deoxyribose-1-phosphate + Thymine  (cytoplasm)
   Genes: kb|g.236053.CDS.755

Inositol catabolism
1. 3-Oxopropanoate:NAD+ oxidoreductase (decarboxylating,, EC 1.2.1.18, 1.2.1.27
   CoA + NAD + 3-Oxopropanoate <-> Acetyl-CoA + NADH + CO2  (cytoplasm)
   Genes: kb|g.236053.CDS.259

Glycine and Serine Utilization|Serine Biosynthesis|Glycine cleavage system|Serine-glyoxylate cycle|Glycine Biosynthesis|Folate Biosynthesis|Flavohaemoglobin|Photorespiration (oxidative C2 cycle)|Folate Biosynthesis (Phoenix Copy)|5-FCL-like protein
1. 5,10-Methylenetetrahydrofolate:glycine hydroxymethyltransferase, EC 2.1.2.1
   H2O + Glycine + 5-10-Methylenetetrahydrofolate <-> Tetrahydrofolate + L-Serine  (cytoplasm)
   Genes: kb|g.236053.CDS.523

Riboflavin, FMN and FAD metabolism|YgfZ
1. GTP 7,8-8,9-dihydrolase (pyrophosphate-forming), EC 3.5.4.25
   3 H2O + GTP -> H+ + Formate + PPi + 2,5-Diamino-6-(5'-phosphoribosylamino)-4-pyrimidineone  (cytoplasm)
   Genes: kb|g.236053.CDS.340
2. 3,4-Dihydroxy-2-butanone 4-phosphate synthase, EC 4.1.99.12
   D-Ribulose5-phosphate -> H+ + Formate + 3-4-dihydroxy-2-butanone4-phosphate  (cytoplasm)
   Genes: kb|g.236053.CDS.340 and kb|g.236053.CDS.340

One-carbon metabolism by tetrahydropterines|Serine-glyoxylate cycle
1. 5,10-methylenetetrahydrofolate:NADP+ oxidoreductase, EC 1.5.1.5
   NADP + 5-10-Methylenetetrahydrofolate <-> NADPH + 5-10-Methenyltetrahydrofolate  (cytoplasm)
   Genes: kb|g.236053.CDS.283 and kb|g.236053.CDS.283

Fatty Acid Biosynthesis FASII|Na+ translocating decarboxylases and related biotin-dependent enzymes
1. Acetyl-CoA:carbon-dioxide ligase (ADP-forming), EC 6.4.1.2
   Acetyl-CoA + Carboxybiotin-carboxyl-carrier protein -> Malonyl-CoA + Holo-[carboxylase]  (cytoplasm)
   Genes: kb|g.236053.CDS.299 and kb|g.236053.CDS.299

Protection from Reactive Oxygen Species|Photorespiration (oxidative C2 cycle)|Oxidative stress
1. hydrogen-peroxide:hydrogen-peroxide oxidoreductase, EC 1.11.1.6
   2 H2O2 -> 2 H2O + O2  (cytoplasm)
   Genes: kb|g.236053.CDS.978

Nonmevalonate Branch of Isoprenoid Biosynthesis|Isoprenoid Biosynthesis
1. MECDPDH
   H+ + NADH + 2-C-methyl-D-erythritol2-4-cyclodiphosphate -> NAD + H2O + 1-Hydroxy-2-methyl-2-butenyl 4-diphosphate  (cytoplasm)
   Genes: kb|g.236053.CDS.830

Riboflavin, FMN and FAD metabolism
1. 6,7-Dimethyl-8-(1-D-ribityl)lumazine:6,7-dimethyl-8-(1-D-ribityl), EC 2.5.1.9
   4--1-D-Ribitylamino-5-aminouracil + 3-4-dihydroxy-2-butanone4-phosphate <-> H+ + 2 H2O + Phosphate + 6-7-Dimethyl-8--1-D-ribityllumazine  (cytoplasm)
   Genes: kb|g.236053.CDS.341

Putrescine utilization pathways
1. 4-Aminobutanoate:2-oxoglutarate aminotransferase, EC 2.6.1.19
   2-Oxoglutarate + GABA <-> L-Glutamate + 4-Oxobutanoate  (cytoplasm)
   Genes: kb|g.236053.CDS.486

Glyoxylate bypass|Glyoxylate Synthesis
1. Citrate oxaloacetate-lyase ((pro-3S)-CH2COO- -> acetyl-CoA), EC 2.3.3.1, 2.3.3.3, 4.1.3.7
   H+ + CoA + Citrate -> Acetyl-CoA + H2O + Oxaloacetate  (cytoplasm)
   Genes: kb|g.236053.CDS.309

Folate Biosynthesis|Folate Biosynthesis (Phoenix Copy)|YgfZ|Methanopterin biosynthesis2|Pterin metabolism 3
1. ATP:2-amino-4-hydroxy-6-hydroxymethyl-7,8-dihydropteridine, EC 2.7.6.3
   ATP + 6-hydroxymethyl dihydropterin <-> AMP + 2-Amino-4-hydroxy-6-hydroxymethyl-7-8-dihydropteridinediphosphate  (cytoplasm)
   Genes: kb|g.236053.CDS.853

Dehydrogenase complexes|TCA Cycle|Serine-glyoxylate cycle
1. Succinate:CoA ligase (ADP-forming), EC 6.2.1.4, 6.2.1.5
   CoA + ATP + Succinate <-> Phosphate + ADP + Succinyl-CoA  (cytoplasm)
   Genes: kb|g.236053.CDS.660 and kb|g.236053.CDS.659

Fructose utilization
1. ATP:D-fructose 6-phosphotransferase, EC 2.7.1.1, 2.7.1.4
   ATP + D-Fructose <-> ADP + D-fructose-6-phosphate  (cytoplasm)
   Genes: kb|g.236053.CDS.545

Pentose phosphate pathway|YgfZ|De Novo Purine Biosynthesis
1. ATP:D-ribose-5-phosphate pyrophosphotransferase, EC 2.7.6.1
   ATP + ribose-5-phosphate <-> AMP + PRPP  (cytoplasm)
   Genes: kb|g.236053.CDS.700

Glutamate dehydrogenases|Glutamine, Glutamate, Aspartate and Asparagine Biosynthesis
1. L-Glutamate:NAD+ oxidoreductase (deaminating), EC 1.4.1.2, 1.4.1.3, 1.4.1.4
   NAD + H2O + L-Glutamate <-> H+ + NADH + NH3 + 2-Oxoglutarate  (cytoplasm)
   Genes: kb|g.236053.CDS.948

Histidine Degradation|Hydantoin metabolism
1. 4,5-Dihydro-4-oxo-5-imidazolepropanoate hydro-lyase, EC 4.2.1.49
   4-Imidazolone-5-propanoate <-> H2O + Urocanate  (cytoplasm)
   Genes: kb|g.236053.CDS.910

Cyanate hydrolysis|Zinc regulated enzymes|CO2 uptake, carboxysome|Carboxysome|Bacterial cyanide production and tolerance mechanisms
1. Carbonic acid hydro-lyase, EC 4.2.1.1
   H+ + H2CO3 <-> H2O + CO2  (cytoplasm)
   Genes: kb|g.236053.CDS.539

De Novo Pyrimidine Synthesis|Macromolecular synthesis operon
1. Carbon-dioxide:L-glutamine amido-ligase (ADP-forming,, EC 6.3.5.5
   H2O + 2 ATP + H2CO3 + L-Glutamine -> H+ + Phosphate + 2 ADP + L-Glutamate + Carbamoylphosphate  (cytoplasm)
   Genes: kb|g.236053.CDS.633 and kb|g.236053.CDS.634

Glu-tRNA(Gln) transamidation|tRNA aminoacylation|Heme and Siroheme Biosynthesis
1. L-Glutamate:tRNA(Glu) ligase (AMP-forming), EC 6.1.1.17, 6.1.1.24
   H+ + ATP + L-Glutamate + tRNA-Glu -> PPi + AMP + L-Glutamyl-tRNA-Glu  (cytoplasm)
   Genes: kb|g.236053.CDS.405

Di-Inositol-Phosphate biosynthesis
1. 1L-myo-Inositol-1-phosphate lyase (isomerizing), EC 5.5.1.4
   Inositol 1-phosphate <-> D-glucose-6-phosphate  (cytoplasm)
   Genes: kb|g.236053.CDS.994

Biogenesis of c-type cytochromes|Experimental tye|Heme and Siroheme Biosynthesis
1. Protoporphyrin ferro-lyase, EC 4.99.1.1
   Fe2+ + Protoporphyrin <-> 2 H+ + Heme  (cytoplasm)
   Genes: kb|g.236053.CDS.735

Propionyl-CoA to Succinyl-CoA Module|Serine-glyoxylate cycle
1. (R)-2-Methyl-3-oxopropanoyl-CoA CoA-carbonylmutase, EC 5.4.99.2
   L-methylmalonyl-CoA <-> Succinyl-CoA  (cytoplasm)
   Genes: kb|g.236053.CDS.40

Arginine Biosynthesis extended|Arginine Biosynthesis
1. N-Acetyl-L-glutamate-5-semialdehyde:NADP+ 5-oxidoreductase, EC 1.2.1.38
   Phosphate + NADP + 2-Acetamido-5-oxopentanoate -> NADPH + n-acetylglutamyl-phosphate  (cytoplasm)
   Genes: kb|g.236053.CDS.354
2. ATP:N-acetyl-L-glutamate 5-phosphotransferase, EC 2.7.2.8
   H+ + ATP + N-Acetyl-L-glutamate <-> ADP + n-acetylglutamyl-phosphate  (cytoplasm)
   Genes: kb|g.236053.CDS.355

Dehydrogenase complexes|Lipoic acid metabolism|Acetoin, butanediol metabolism
1. acetyl-CoA:enzyme N6-(dihydrolipoyl)lysine S-acetyltransferase, EC 2.3.1.12
   Acetyl-CoA + Dihydrolipoamide <-> CoA + S-Acetyldihydrolipoamide  (cytoplasm)
   Genes: kb|g.236053.CDS.980

Folate Biosynthesis|Folate Biosynthesis (Phoenix Copy)|Chorismate: Intermediate for synthesis of PAPA antibiotics, PABA, anthranilate, 3-hydroxyanthranilate and more.|Tryptophan synthesis
1. chorismate:L-glutamine aminotransferase, EC 2.6.1.85
   L-Glutamine + Chorismate <-> L-Glutamate + ADC  (cytoplasm)
   Genes: kb|g.236053.CDS.143 or kb|g.236053.CDS.143

Transport of Nickel and Cobalt
1. Nickel-ABC transport, EC 3.6.3.24, 7.2.2.i
   H2O [cytoplasm] + ATP [cytoplasm] + Ni2+ [extracellular] -> H+ [cytoplasm] + Phosphate [cytoplasm] + ADP [cytoplasm] + Ni2+ [cytoplasm]
   Genes: kb|g.236053.CDS.1

Histidine Biosynthesis|Purine conversions
1. IMP:L-aspartate ligase (GDP-forming), EC 6.3.4.4
   L-Aspartate + GTP + IMP -> 2 H+ + Phosphate + GDP + Adenylosuccinate  (cytoplasm)
   Genes: kb|g.236053.CDS.445

Inorganic Sulfur Assimilation
1. sulfate transport in via proton symport, EC 2.A.53.-.-
   H+ [extracellular] + Sulfate [extracellular] <-> H+ [cytoplasm] + Sulfate [cytoplasm]
   Genes: kb|g.236053.CDS.895

Lysine Biosynthesis DAP Pathway|Threonine and Homoserine Biosynthesis
1. ATP:L-aspartate 4-phosphotransferase, EC 2.7.2.4
   H+ + ATP + L-Aspartate <-> ADP + 4-Phospho-L-aspartate  (cytoplasm)
   Genes: kb|g.236053.CDS.305
2. L-Aspartate-4-semialdehyde:NADP+ oxidoreductase (phosphorylating), EC 1.2.1.11
   Phosphate + NADP + L-Aspartate4-semialdehyde -> NADPH + 4-Phospho-L-aspartate  (cytoplasm)
   Genes: kb|g.236053.CDS.306

Anaerobic benzoate metabolism|Butanol Biosynthesis|Acetone Butanol Ethanol Synthesis|Acetyl-CoA fermentation to Butyrate|Polyhydroxybutyrate metabolism
1. (S)-3-Hydroxybutanoyl-CoA:NADP+ oxidoreductase, EC 1.1.1.157
   NADP + (S)-3-Hydroxybutyryl-CoA <-> H+ + NADPH + Acetoacetyl-CoA  (cytoplasm)
   Genes: kb|g.236053.CDS.302

Calvin-Benson cycle|Pentose phosphate pathway|D-ribose utilization|Dihydroxyacetone kinases
1. D-Ribose-5-phosphate ketol-isomerase, EC 5.3.1.6
   ribose-5-phosphate <-> D-Ribulose5-phosphate  (cytoplasm)
   Genes: kb|g.236053.CDS.524

Glycolysis and Gluconeogenesis, including Archaeal enzymes|Threonine and Homoserine Biosynthesis|Entner-Doudoroff Pathway
1. 2-Phospho-D-glycerate 2,3-phosphomutase, EC 5.4.2.1, 5.4.2.4
   2-Phospho-D-glycerate <-> 3-Phosphoglycerate  (cytoplasm)
   Genes: kb|g.236053.CDS.230

Deoxyribose and Deoxynucleoside Catabolism
1. 2-Deoxy-D-ribose-5-phosphate acetaldehyde-lyase, EC 4.1.2.4
   deoxyribose-5-phosphate <-> Glyceraldehyde3-phosphate + Acetaldehyde  (cytoplasm)
   Genes: kb|g.236053.CDS.761

Peptidoglycan Biosynthesis|UDP-N-acetylmuramate from Fructose-6-phosphate Biosynthesis|Peptidoglycan Biosynthesis 2
1. UTP:N-acetyl-alpha-D-glucosamine-1-phosphate uridylyltransferase, EC 2.7.7.23
   N-Acetyl-D-glucosamine1-phosphate + UTP <-> PPi + UDP-N-acetylglucosamine  (cytoplasm)
   Genes: kb|g.236053.CDS.699 and kb|g.236053.CDS.699
2. UDP-N-acetylmuramate:NADP+ oxidoreductase, EC 1.1.1.158
   NADP + UDP-MurNAc <-> H+ + NADPH + UDP-N-acetylglucosamine enolpyruvate  (cytoplasm)
   Genes: kb|g.236053.CDS.599

De Novo Purine Biosynthesis|Glutathione-regulated potassium-efflux system and associated functions
1. 10-Formyltetrahydrofolate:5'-phosphoribosylglycinamide, EC 2.1.2.2
   10-Formyltetrahydrofolate + GAR <-> H+ + Tetrahydrofolate + N-Formyl-GAR  (cytoplasm)
   Genes: kb|g.236053.CDS.658

Glycerate metabolism|Glycolysis and Gluconeogenesis, including Archaeal enzymes|Pyruvate metabolism I: anaplerotic reactions, PEP|Glycolysis and Gluconeogenesis|Fermentations: Mixed acid|Entner-Doudoroff Pathway
1. ATP:pyruvate O2-phosphotransferase, EC 2.7.1.40
   ATP + Pyruvate <-> ADP + Phosphoenolpyruvate  (cytoplasm)
   Genes: kb|g.236053.CDS.534

Glycine and Serine Utilization|Glycine cleavage system|Photorespiration (oxidative C2 cycle)|YgfZ
1. S-aminomethyldihydrolipoylprotein:(6S)-tetrahydrofolate, EC 2.1.2.10
   Tetrahydrofolate + S-Aminomethyldihydrolipoylprotein -> NH3 + 5-10-Methylenetetrahydrofolate + Dihydrolipolprotein  (cytoplasm)
   Genes: kb|g.236053.CDS.712 and unknown gene

Thioredoxin-disulfide reductase|Glycine reductase, sarcosine reductase and betaine reductase|pyrimidine conversions|Wyeosine-MimG Biosynthesis
1. TRDR, EC 1.6.4.5, 1.8.1.9
   H+ + NADPH + trdox <-> NADP + trdrd  (cytoplasm)
   Genes: kb|g.236053.CDS.1002

Polyamine Metabolism|Putrescine utilization pathways
1. 4-aminobutanal:NAD+ 1-oxidoreductase, EC 1.2.1.19, 1.2.1.3
   NAD + H2O + 4-Aminobutanal -> 2 H+ + NADH + GABA  (cytoplasm)
   Genes: kb|g.236053.CDS.457 or (kb|g.236053.CDS.92 or kb|g.236053.CDS.759 or kb|g.236053.CDS.760)

Peptide methionine sulfoxide reductase
1. L-methionine:oxidized-thioredoxin S-oxidoreductase, EC 1.8.4.13, 1.8.4.14
   L-Methionine + H2O + trdox <-> trdrd + L-Methionine S-oxide  (cytoplasm)
   Genes: kb|g.236053.CDS.582
2. peptide-methionine:thioredoxin-disulfide S-oxidoreductase, EC 1.8.4.12
   H2O + trdox + Peptide-L-methionine <-> trdrd + Peptide-L-methionine (R)-S-oxide  (cytoplasm)
   Genes: kb|g.236053.CDS.104

Biotin biosynthesis
1. S-Adenosyl-L-methionine:8-amino-7-oxononanoate aminotransferase, EC 2.6.1.62
   S-Adenosyl-L-methionine + 8-Amino-7-oxononanoate <-> S-Adenosyl-4-methylthio-2-oxobutanoate + 7-8-Diaminononanoate  (cytoplasm)
   Genes: kb|g.236053.CDS.1028

Glycine and Serine Utilization|Glycine cleavage system|Photorespiration (oxidative C2 cycle)
1. dihydrolipoylprotein:NAD+ oxidoreductase, EC 1.8.1.4
   NAD + Dihydrolipolprotein <-> H+ + NADH + Lipoylprotein  (cytoplasm)
   Genes: (kb|g.236053.CDS.712 and unknown genes or (kb|g.236053.CDS.712 and unknown gene)

Arginine Deiminase Pathway|Arginine Biosynthesis extended|Arginine Biosynthesis|Arginine and Ornithine Degradation
1. Carbamoyl-phosphate:L-ornithine carbamoyltransferase, EC 2.1.3.3
   Carbamoylphosphate + Ornithine -> 2 H+ + Phosphate + Citrulline  (cytoplasm)
   Genes: kb|g.236053.CDS.356

Glycolysis and Gluconeogenesis, including Archaeal enzymes|Calvin-Benson cycle|YgfZ|Glycolysis and Gluconeogenesis|Entner-Doudoroff Pathway
1. ATP:3-phospho-D-glycerate 1-phosphotransferase, EC 2.7.2.3
   H+ + ATP + 3-Phosphoglycerate <-> ADP + 1,3-Bisphospho-D-glycerate  (cytoplasm)
   Genes: kb|g.236053.CDS.963

Glycolysis and Gluconeogenesis, including Archaeal enzymes|Calvin-Benson cycle|MLST|Dihydroxyacetone kinases|Glycolysis and Gluconeogenesis
1. D-Glyceraldehyde-3-phosphate ketol-isomerase, EC 5.3.1.1
   Glyceraldehyde3-phosphate <-> Glycerone-phosphate  (cytoplasm)
   Genes: kb|g.236053.CDS.964

Glycine and Serine Utilization|Serine Biosynthesis
1. L-O-Phosphoserine phosphohydrolase, EC 3.1.3.3
   H2O + phosphoserine -> H+ + Phosphate + L-Serine  (cytoplasm)
   Genes: kb|g.236053.CDS.835

polyprenyl synthesis|Nonmevalonate Branch of Isoprenoid Biosynthesis|Teichoic and lipoteichoic acids biosynthesis|Isoprenoid Biosynthesis
1. CTP: 2-C-Methyl-D-erythritol 4-phosphate cytidylyltransferase, EC 2.7.7.60
   CTP + 2-C-methyl-D-erythritol4-phosphate <-> PPi + 4--cytidine5-diphospho-2-C-methyl-D-erythritol  (cytoplasm)
   Genes: kb|g.236053.CDS.861

Polyamine Metabolism|Arginine and Ornithine Degradation
1. Agmatine amidinohydrolase, EC 3.5.3.11
   H2O + Agmatine -> Urea + Putrescine  (cytoplasm)
   Genes: kb|g.236053.CDS.880 or kb|g.236053.CDS.517